One subsystem of ah1.chip7.200301_constrained (YahyaFarooqi/AntiGEM), a genome-scale metabolic model of Bacillus subtilis subsp. subtilis str. 168: 4 reactions and 6 genes.
The model file names no subsystems; reactions are grouped by the subsystem or pathway that their identifiers have in BiGG, VMH, KEGG or MetaCyc, so a group may be only a fragment of its pathway.

- L-Alanine => D-Alanine in the cytosol. Alanine racemase (EC 5.1.1.1), encoded by alrA.
- L-Glutamate + Pyruvate => 2-Oxoglutarate + L-Alanine in the cytosol. L-alanine transaminase (EC 2.6.1.2), encoded by yugH.
- L-Aspartate + ATP + L-Glutamine + H2O => AMP + L-Asparagine + L-Glutamate + H+ + Diphosphate in the cytosol. Asparagine synthase (glutamine-hydrolysing) (EC 6.3.5.4), encoded by asnB or asnO or asnH.
- L-Glutamate + Oxaloacetate => 2-Oxoglutarate + L-Aspartate in the cytosol. Aspartate transaminase (EC 2.6.1.1), encoded by aspB.

Subsystem: Alanine and Aspartate Metabolism